Phenazine biosynthesis in an organism or community that the file does not name
Subsystem of model_acaldus_new (ruirnunes/MicrobialCommunity), a genome-scale metabolic model of an organism or community that the file does not name. It holds 9 reactions and 3 genes.

- Oxygen + (1R,6R)-1,4,5,5a,6,9-Hexahydrophenazine-1,6-dicarboxylate <=> (1R,10aS)-1,4,10,10a-Tetrahydrophenazine-1-carboxylate + Hydrogen peroxide + CO2 in the inside. (1R,6R)-1,4,5,5a,6,9-Hexahydrophenazine-1,6-dicarboxylate + Oxygen <=> (1R,10aS)-1,4,10,10a-Tetrahydrophenazine-1-carboxylate + Hydrogen peroxide + CO2, no gene assigned.
- (1R,10aS)-1,4,10,10a-Tetrahydrophenazine-1-carboxylate <=> (1R)-1,4,5,10-Tetrahydrophenazine-1-carboxylate in the inside. (1R,10aS)-1,4,10,10a-Tetrahydrophenazine-1-carboxylate <=> (1R)-1,4,5,10-Tetrahydrophenazine-1-carboxylate, no gene assigned.
- Oxygen + (1R)-1,4,5,10-Tetrahydrophenazine-1-carboxylate <=> 5,10-Dihydrophenazine + Hydrogen peroxide + CO2 in the inside. (1R)-1,4,5,10-Tetrahydrophenazine-1-carboxylate + Oxygen <=> 5,10-Dihydrophenazine + Hydrogen peroxide + CO2, no gene assigned.
- Oxygen + 5,10-Dihydrophenazine <=> Phenazine + Hydrogen peroxide in the inside. 5,10-Dihydrophenazine + Oxygen <=> Phenazine + Hydrogen peroxide, no gene assigned.
- (5aS)-5,5a-Dihydrophenazine-1,6-dicarboxylate <=> 5,10-Dihydrophenazine-1,6-dicarboxylate in the inside. (5aS)-5,5a-Dihydrophenazine-1,6-dicarboxylate <=> 5,10-Dihydrophenazine-1,6-dicarboxylate, no gene assigned.
- Oxygen + 5,10-Dihydrophenazine-1,6-dicarboxylate <=> Phenazine-1,6-dicarboxylic acid + Hydrogen peroxide in the inside. 5,10-Dihydrophenazine-1,6-dicarboxylate + Oxygen <=> Phenazine-1,6-dicarboxylic acid + Hydrogen peroxide, no gene assigned.
- (10aS)-10,10a-Dihydrophenazine-1-carboxylate <=> 5,10-Dihydrophenazine-1-carboxylate in the inside. (10aS)-10,10a-Dihydrophenazine-1-carboxylate <=> 5,10-Dihydrophenazine-1-carboxylate, no gene assigned.
- Oxygen + 5,10-Dihydrophenazine-1-carboxylate <=> Phenazine-1-carboxylate + Hydrogen peroxide in the inside. 5,10-Dihydrophenazine-1-carboxylate + Oxygen <=> Phenazine-1-carboxylate + Hydrogen peroxide, no gene assigned.
- Chorismate + L-Glutamine <=> L-Glutamate + Anthranilate + Pyruvate in the inside. Chorismate + L-Glutamine <=> Anthranilate + Pyruvate + L-Glutamate (EC 4.1.3.27), encoded by AEK56730 or AEK56731 or AEK58900.